AGORA 1.03 Actinomyces georgiae DSM 6843: Tyrosine metabolism
Organism: Actinomyces georgiae DSM 6843
4 reactions and 4 genes.

reaction | equation | compartment | EC | gene rule | PMID
34DHOXPEGOX: 3, 4-Dihydroxyphenylethyleneglycol:NAD+ Oxidoreductase | 3,4-Dihydroxymandelaldehyde + H+ + NADH ⇌ 3,4-Dihydroxyphenylethyleneglycol + NAD+ | cytosol | 1.1.1.1 | g.207006.CDS.522 | -
L_AROND: Arogenate dehydrogenase (NAD+) | L-Arogenate + NAD+ ⇌ CO2 + NADH + L-tyrosine | cytosol | - | g.207006.CDS.1421 | -
L_ARONR: Arogenate dehydrogenase (NADP+) | L-Arogenate + NADP+ ⇌ CO2 + NADPH + L-tyrosine | cytosol | - | g.207006.CDS.1421 | -
TYRTA: Tyrosine Transaminase | 2-Oxoglutarate + L-tyrosine ⇌ 3-(4-hydroxyphenyl)pyruvate + L-glutamate(1-) | cytosol | 2.6.1.1, 2.6.1.5, 2.6.1.57 | g.207006.CDS.1171 or (unknown gene and g.207006.CDS.364) | -